A KEGG organism pathway
Organism: Bifidobacterium bifidum BGN4 (Prokaryotes > Bacteria > Actinomycetota > Bifidobacterium)
Derived from the reference map by orthology, which does not show that the pathway is active here.

Reaction sequence 1 (genes listed for only part of it)
1. Tetrahydrofolate <=> 5,10-Methylenetetrahydrofolate. Reaction R00945. No gene is listed for this step.
2. 5,10-Methylenetetrahydrofolate <=> 5,10-Methenyltetrahydrofolate. 5,10-Methylenetetrahydrofolate + NADP+ <=> 5,10-Methenyltetrahydrofolate + NADPH (R01220, EC 1.5.1.5). Catalysed by methylenetetrahydrofolate dehydrogenase (NADP+) / methenyltetrahydrofolate cyclohydrolase: folD (BBB_0737).
3. 5,10-Methenyltetrahydrofolate <=> 10-Formyltetrahydrofolate. 5,10-Methenyltetrahydrofolate + H2O <=> 10-Formyltetrahydrofolate + H+ (R01655, EC 3.5.4.9). Catalysed by methylenetetrahydrofolate dehydrogenase (NADP+) / methenyltetrahydrofolate cyclohydrolase: folD.
4. 10-Formyltetrahydrofolate <=> Tetrahydrofolate. Tetrahydrofolate + Formate + ATP <=> ADP + Orthophosphate + 10-Formyltetrahydrofolate (R00943, EC 6.3.4.3). Catalysed by formate--tetrahydrofolate ligase: fhs (BBB_0179).

Reaction sequence 2 (genes listed for only part of it)
1. L-Methionine => S-Adenosyl-L-methionine. Orthophosphate + Diphosphate + S-Adenosyl-L-methionine <=> ATP + L-Methionine + H2O (R00177, EC 2.5.1.6). Catalysed by S-adenosylmethionine synthetase: metK (BBB_0608).
2. S-Adenosyl-L-methionine => S-Adenosyl-L-homocysteine. S-Adenosyl-L-methionine + DNA cytosine <=> S-Adenosyl-L-homocysteine + 5-Methylcytosine in DNA (R04858, EC 2.1.1.37). Catalysed by DNA (cytosine-5)-methyltransferase 1: hgiDIM (BBB_0114).
3. S-Adenosyl-L-homocysteine => L-Homocysteine. Reaction R00192. No gene is listed for this step.
4. L-Serine + L-Homocysteine => L-Cystathionine. L-Serine + L-Homocysteine <=> L-Cystathionine + H2O (R01290, EC 4.2.1.22). Catalysed by cystathionine beta-synthase: cysB (BBB_1324).

Further reactions
5,10-Methylenetetrahydrofolate <=> Dihydrofolate. dUMP + 5,10-Methylenetetrahydrofolate <=> Dihydrofolate + dTMP (R02101, EC 2.1.1.45). Catalysed by thymidylate synthase: thyA (BBB_1460).
Dihydrofolate <=> Tetrahydrofolate. Tetrahydrofolate + NAD+ <=> Dihydrofolate + NADH + H+ (R00936, EC 1.5.1.3). Catalysed by dihydrofolate reductase: folA (BBB_1459).
Dihydrofolate <=> Tetrahydrofolate. Tetrahydrofolate + NADP+ <=> Dihydrofolate + NADPH + H+ (R00939, EC 1.5.1.3). Catalysed by dihydrofolate reductase: folA.
5,10-Methylenetetrahydrofolate => 5-Methyltetrahydrofolate. 5-Methyltetrahydrofolate + NAD+ <=> 5,10-Methylenetetrahydrofolate + NADH + H+ (R07168, EC 1.5.1.54). Catalysed by methylenetetrahydrofolate reductase (NADH): metF (BBB_0870).
Folinic acid => 5,10-Methenyltetrahydrofolate. ATP + Folinic acid + H+ <=> ADP + Orthophosphate + 5,10-Methenyltetrahydrofolate (R02301, EC 6.3.3.2). Catalysed by 5-formyltetrahydrofolate cyclo-ligase: BBB_1563.
10-Formyltetrahydrofolate <=> Tetrahydrofolate. 10-Formyltetrahydrofolate + 1-(5'-Phosphoribosyl)-5-amino-4-imidazolecarboxamide <=> Tetrahydrofolate + 1-(5'-Phosphoribosyl)-5-formamido-4-imidazolecarboxamide (R04560, EC 2.1.2.3). Catalysed by phosphoribosylaminoimidazolecarboxamide formyltransferase / IMP cyclohydrolase: purH (BBB_0932).
Folate => Tetrahydrofolate. Tetrahydrofolate + 2 NAD+ <=> Folate + 2 NADH + 2 H+ (R00937, EC 1.5.1.3). Catalysed by dihydrofolate reductase: folA.
Folate => Tetrahydrofolate. Tetrahydrofolate + 2 NADP+ <=> Folate + 2 NADPH + 2 H+ (R00940, EC 1.5.1.3). Catalysed by dihydrofolate reductase: folA.
Folate <=> Dihydrofolate. Dihydrofolate + NAD+ <=> Folate + NADH + H+ (R02235, EC 1.5.1.3). Catalysed by dihydrofolate reductase: folA.
Folate <=> Dihydrofolate. Dihydrofolate + NADP+ <=> Folate + NADPH + H+ (R02236, EC 1.5.1.3). Catalysed by dihydrofolate reductase: folA.

Other genes on the map
lpdA (BBB_0682): dihydrolipoyl dehydrogenase [K00382; EC 1.8.1.4]
gcvH (BBB_0372): glycine cleavage system H protein [K02437]

Name of this pathway: One carbon pool by folate - Bifidobacterium bifidum BGN4
KEGG pathway bbf00670
Class: Metabolism > Metabolism of cofactors and vitamins
